Cardiolipin Biosynthesis CL(i-12:0/a-21:0/i-15:0/a-25:0) (SMP0050580, PW051488)

Organism: Homo sapiens
Category: Disease

Summary:
Cardiolipin (CL) is an important component of the inner mitochondrial membrane where it constitutes about 20% of the total lipid composition. It is essential for the optimal function of numerous enzymes that are involved in mitochondrial energy metabolism. (Wikipedia) Cardiolipin biosynthesis occurs mainly in the mitochondria, but there also exists an alternative synthesis route for CDP-diacylglycerol that takes place in the endoplasmic reticulum. This second route may supplement this pathway. All membrane-localized enzymes are coloured dark green in the image. First, dihydroxyacetone phosphate (or glycerone phosphate) from glycolysis is used by the cytosolic enzyme glycerol-3-phosphate dehydrogenase [NAD(+)] to synthesize sn-glycerol 3-phosphate. Second, the mitochondrial outer membrane enzyme glycerol-3-phosphate acyltransferase esterifies an acyl-group to the sn-1 position of sn-glycerol 3-phosphate to form 1-acyl-sn-glycerol 3-phosphate (lysophosphatidic acid or LPA). Third, the enzyme 1-acyl-sn-glycerol-3-phosphate acyltransferase converts LPA into phosphatidic acid (PA or 1,2-diacyl-sn-glycerol 3-phosphate) by esterifying an acyl-group to the sn-2 position of the glycerol backbone. PA is then transferred to the inner mitochondrial membrane to continue cardiolipin synthesis. Fourth, magnesium-dependent phosphatidate cytidylyltransferase catalyzes the conversion of PA into CDP-diacylglycerol. Fifth, CDP-diacylglycerol--glycerol-3-phosphate 3-phosphatidyltransferase synthesizes phosphatidylglycerophosphate (PGP). Sixth, phosphatidylglycerophosphatase and protein-tyrosine phosphatase dephosphorylates PGP to form phosphatidylglycerol (PG). Last, cardiolipin synthase catalyzes the synthesis of cardiolipin by transferring a phosphatidyl group from a second CDP-diacylglycerol to PG. It requires a divalent metal cation cofactor. Newly synthesized cardiolipins undergo remodeling, a process carried out by the enzyme tafazzin. A mutated tafazzin gene disrupts this post-synthetic remodeling and causes Barth syndrome (BTHS), an X-linked human disease (PMID: 16973164). BTHS patients seem to lack acyl specificity and consequently, many potential cardiolipin species can exist (PMID: 16226238).

Proteins:
Phosphatidate cytidylyltransferase 2 (CDS2, O95674); Cardiolipin synthase (CRLS1, Q9UJA2); CDP-diacylglycerol--glycerol-3-phosphate 3-phosphatidyltransferase, mitochondrial (PGS1, Q32NB8); Glycerol-3-phosphate acyltransferase 1, mitochondrial (GPAM, Q9HCL2); Glycerol-3-phosphate dehydrogenase [NAD(+)], cytoplasmic (GPD1, P21695); Phosphatidylglycerophosphatase and protein-tyrosine phosphatase 1 (PTPMT1, Q8WUK0); 1-acyl-sn-glycerol-3-phosphate acyltransferase epsilon (AGPAT5, Q9NUQ2)

Metabolites:
Anteisoheneicosanoyl-CoA; CDP-DG(i-12:0/a-21:0); CDP-DG(i-15:0/a-25:0); CL(i-12:0/a-21:0/i-15:0/a-25:0); Coenzyme A; Cytidine monophosphate; Cytidine triphosphate; Dihydroxyacetone phosphate; Glycerol 3-phosphate; Hydrogen Ion; Isododecanoyl-CoA; LPA(i-12:0/0:0); NAD; NADH; PA(i-12:0/a-21:0); PG(i-12:0/a-21:0); PGP(i-12:0/a-21:0); Phosphate; Pyrophosphate; Water

Reactions and transport:
1. NADH + Dihydroxyacetone phosphate + Hydrogen Ion => NAD + Glycerol 3-phosphate; catalysed by Glycerol-3-phosphate dehydrogenase [NAD(+)], cytoplasmic (GPD1)
2. Isododecanoyl-CoA + Glycerol 3-phosphate => Coenzyme A + LPA(i-12:0/0:0); catalysed by Glycerol-3-phosphate acyltransferase 1, mitochondrial (GPAM)
3. LPA(i-12:0/0:0) + Anteisoheneicosanoyl-CoA => Coenzyme A + PA(i-12:0/a-21:0); catalysed by 1-acyl-sn-glycerol-3-phosphate acyltransferase epsilon (AGPAT5)
4. Cytidine triphosphate + PA(i-12:0/a-21:0) => CDP-DG(i-12:0/a-21:0) + Pyrophosphate; catalysed by Phosphatidate cytidylyltransferase 2 (CDS2); EC 2.7.7.41
5. CDP-DG(i-12:0/a-21:0) + Glycerol 3-phosphate => Cytidine monophosphate + PGP(i-12:0/a-21:0); catalysed by CDP-diacylglycerol--glycerol-3-phosphate 3-phosphatidyltransferase, mitochondrial (PGS1); EC 2.7.8.5
6. Water + PGP(i-12:0/a-21:0) => Phosphate + PG(i-12:0/a-21:0); catalysed by Phosphatidylglycerophosphatase and protein-tyrosine phosphatase 1 (PTPMT1)
7. CDP-DG(i-15:0/a-25:0) + PG(i-12:0/a-21:0) => Cytidine monophosphate + CL(i-12:0/a-21:0/i-15:0/a-25:0); catalysed by Cardiolipin synthase (CRLS1)

Linked pathways:
Glycolysis via Dihydroxyacetone phosphate

References:
PMID 16678169, PMID 21173190, PMID 22409430, PMID 18238778, PMID 16460752, PMID 24549054, PMID 7772607, PMID 14702039, PMID 17974005